Lactobacillus plantarum strain Nizo3400 (Tjmoutinho/Lactobacillus): Phenylalanine, tyrosine and tryptophan biosynthesis
Organism: Lactiplantibacillus plantarum
12 reactions and 11 genes.
The model file names no subsystems; reactions are grouped by the subsystem or pathway that their identifiers have in BiGG, VMH, KEGG or MetaCyc, so a group may be only a fragment of its pathway.

- Indoleglycerol phosphate <=> Glyceraldehyde3-phosphate + indol in the cytosol. (1S,2R)-1-C-(indol-3-yl)glycerol 3-phosphate D-glyceraldehyde-3-phosphate-lyase (EC 4.1.2.8, 4.2.1.20), encoded by 1590_._222_._peg_._870 and 1590_._222_._peg_._871.
- L-Serine + indol => H2O + L-Tryptophan in the cytosol. L-serine hydro-lyase (adding indole; L-tryptophan-forming) (EC 4.2.1.122, 4.2.1.20), encoded by 1590_._222_._peg_._870 and 1590_._222_._peg_._871.
- ATP + Shikimate <=> ADP + H+ + 3-phosphoshikimate in the cytosol. ATP:shikimate 3-phosphotransferase (EC 2.7.1.71), encoded by 1590_._222_._peg_._175.
- NAD + Prephenate => NADH + CO2 + p-hydroxyphenylpyruvate in the cytosol. Prephenate:NAD+ oxidoreductase(decarboxylating) (EC 1.3.1.12), encoded by 1590_._222_._peg_._174.
- NADP + Prephenate => NADPH + CO2 + p-hydroxyphenylpyruvate in the cytosol. Prephenate:NADP+ oxidoreductase(decarboxylating) (EC 1.3.1.13), encoded by 1590_._222_._peg_._174.
- NADP + Shikimate <=> NADPH + H+ + 3-Dehydroshikimate in the cytosol. Shikimate:NADP+ 3-oxidoreductase (EC 1.1.1.25, 1.1.1.282), encoded by 1590_._222_._peg_._2288.
- 5-O--1-Carboxyvinyl-3-phosphoshikimate => Phosphate + Chorismate in the cytosol. 5-O-(1-Carboxyvinyl)-3-phosphoshikimate phosphate-lyase (chorismate-forming) (EC 4.2.3.5), encoded by 1590_._222_._peg_._171.
- L-Glutamine + Chorismate => Pyruvate + L-Glutamate + H+ + Anthranilate in the cytosol. Chorismate pyruvate-lyase (amino-accepting) (EC 4.1.3.27), encoded by 1590_._222_._peg_._873 or 1590_._222_._peg_._874.
- NH3 + Chorismate => H2O + Pyruvate + H+ + Anthranilate in the cytosol. chorismate pyruvate-lyase (amino-accepting; anthranilate-forming) (EC 4.1.3.27), encoded by 1590_._222_._peg_._873 or 1590_._222_._peg_._874.
- H2O + Phosphoenolpyruvate + D-Erythrose4-phosphate => Phosphate + DAHP in the cytosol. Phosphoenolpyruvate:D-erythrose-4-phosphate C-(1-carboxyvinyl)transferase (phosphate hydrolysing, 2-carboxy-2-oxoethyl-forming) (EC 2.5.1.54, 4.1.2.15), encoded by 1590_._222_._peg_._2769.
- DAHP => Phosphate + 5-Dehydroquinate in the cytosol. 2-Dehydro-3-deoxy-D-arabino-heptonate 7-phosphate phosphate-lyase (cyclyzing) (EC 4.2.3.4), encoded by 1590_._222_._peg_._2770.
- 5-Dehydroquinate => H2O + 3-Dehydroshikimate in the cytosol. 3-Dehydroquinate hydro-lyase (EC 4.2.1.10), encoded by 1590_._222_._peg_._2286.

Genes: 1590_._222_._peg_._870, 1590_._222_._peg_._871, 1590_._222_._peg_._175, 1590_._222_._peg_._174, 1590_._222_._peg_._2770, 1590_._222_._peg_._873, 1590_._222_._peg_._874, 1590_._222_._peg_._2288, 1590_._222_._peg_._171, 1590_._222_._peg_._2286, 1590_._222_._peg_._2769